iEcolC_1368 (pascalaldo/bigg_models_data): Cofactor and Prosthetic Group Biosynthesis (part 2 of 2)
Organism: an organism or community that the file does not name
228 reactions and 179 genes.
The model file names no subsystems; reactions are grouped by the subsystem or pathway that their identifiers have in BiGG, VMH, KEGG or MetaCyc, so a group may be only a fragment of its pathway.

- Coproporphyrinogen III + 2 H+ + O2 -> 2 CO2 + 2 H2O + Protoporphyrinogen IX in the cytosol. coproporphyrinogen oxidase (O2 required) (EC 1.3.3.3), encoded by EcolC_1243.
- 1.5 O2 + Protoporphyrinogen IX -> 3 H2O + Protoporphyrin in the cytosol. protoporphyrinogen oxidase (aerobic) (EC 1.3.3.4), encoded by EcolC_4160.
- 3 Fumarate + Protoporphyrinogen IX -> Protoporphyrin + 3 Succinate in the cytosol. protoporphyrinogen oxidase (anaerobic) (EC 1.3.3.4), encoded by EcolC_4160.
- 2 S-Adenosyl-L-methionine + Coproporphyrinogen III -> 2 CO2 + 2 5'-Deoxyadenosine + 2 L-Methionine + Protoporphyrinogen IX in the cytosol. Oxygen Independent coproporphyrinogen-III oxidase (EC 1.3.98.3, 1.3.99.22), encoded by EcolC_4149.
- L-Glutamate + 2-Oxo-3-hydroxy-4-phosphobutanoate <-> 2-Oxoglutarate + O-Phospho-4-hydroxy-L-threonine in the cytosol. O-Phospho-4-hydroxy-L-threonine:2-oxoglutarate aminotransferase (EC 2.6.1.52), encoded by EcolC_2689.
- 2-Oxoglutarate + H+ + Isochorismate -> 2-succinyl-5-enolpyruvyl-6-hydroxy-3-cyclohexene-1-carboxylate + CO2 in the cytosol. 2-succinyl-5-enolpyruvyl-6-hydroxy-3-cyclohexene-1-carboxylate synthase (EC 2.2.1.9), encoded by EcolC_1384.
- 2-succinyl-5-enolpyruvyl-6-hydroxy-3-cyclohexene-1-carboxylate -> 2-Succinyl-6-hydroxy-2,4-cyclohexadiene-1-carboxylate + Pyruvate in the cytosol. 2-succinyl-6-hydroxy-2,4-cyclohexadiene 1-carboxylate synthase (EC 4.2.99.20), encoded by EcolC_1385.
- 2-Succinyl-6-hydroxy-2,4-cyclohexadiene-1-carboxylate -> H2O + o-Succinylbenzoate in the cytosol. O-succinylbenzoate-CoA synthase (EC 4.2.1.113), encoded by EcolC_1387.
- ATP + CoA + o-Succinylbenzoate -> AMP + Diphosphate + O-Succinylbenzoyl-CoA in the cytosol. o-succinylbenzoate-CoA ligase (EC 6.2.1.26), encoded by EcolC_1388.
- H+ + O-Succinylbenzoyl-CoA -> 1,4-dihydroxy-2-napthoyl-CoA + H2O in the cytosol. 1,4-dihydroxy-2-napthoyl-CoA synthase, encoded by EcolC_1386.
- 1,4-dihydroxy-2-napthoyl-CoA + H2O -> CoA + 1,4-Dihydroxy-2-naphthoate + H+ in the cytosol. 1,4-dihydroxy-2-napthoyl-CoA thioesterase, encoded by EcolC_2919.
- O-Succinylbenzoyl-CoA -> CoA + 1,4-Dihydroxy-2-naphthoate in the cytosol. naphthoate synthase (EC 4.1.3.36), encoded by EcolC_1386.
- H2O + O-Phospho-4-hydroxy-L-threonine -> 4-Hydroxy-L-threonine + Phosphate in the cytosol. 4-Hydroxy-L-threonine synthase (EC 4.2.3, 4.2.3.1), encoded by EcolC_3651.
- 4-Hydroxy-L-threonine + ATP -> ADP + H+ + O-Phospho-4-hydroxy-L-threonine in the cytosol. 4-Hydroxy-L-threonine kinase (EC 2.7.1), encoded by EcolC_3652.
- 5-amino-1-(5-phospho-D-ribosyl)imidazole + H2O + NAD+ -> 4-Amino-2-methyl-5-phosphomethylpyrimidine + 2 Formate + 3 H+ + NADH in the cytosol. 4-amino-2-methyl-5-phosphomethylpyrimidine synthetase, encoded by EcolC_4031.
- 4-Amino-2-methyl-5-phosphomethylpyrimidine + ATP -> 2-Methyl-4-amino-5-hydroxymethylpyrimidine diphosphate + ADP in the cytosol. phosphomethylpyrimidine kinase (EC 2.7.4.7), encoded by EcolC_1544.
- 2-Methyl-4-amino-5-hydroxymethylpyrimidine diphosphate + H2O -> 4-Amino-2-methyl-5-phosphomethylpyrimidine + H+ + Phosphate in the cytosol. 2-Methyl-4-amino-5-hydroxymethylpyrimidine diphosphatase, encoded by cof or EcolC_2469.
- L-Aspartate + H+ -> beta-Alanine + CO2 in the cytosol. aspartate 1-decarboxylase (EC 4.1.1.11, 4.1.1.15), encoded by EcolC_3528.
- beta-Alanine + ATP + (R)-Pantoate -> AMP + H+ + (R)-Pantothenate + Diphosphate in the cytosol. pantothenate synthase (EC 6.3.2.1), encoded by EcolC_3526.
- ATP + (R)-Pantothenate -> D-4'-Phosphopantothenate + ADP + H+ in the cytosol. pantothenate kinase (EC 2.7.1.33), encoded by EcolC_4046.
- D-4'-Phosphopantothenate + CTP + L-Cysteine -> N-((R)-4-Phosphopantothenoyl)-L-cysteine + CMP + H+ + Diphosphate in the cytosol. phosphopantothenate-cysteine ligase (EC 6.3.2.5), encoded by EcolC_0072.
- N-((R)-4-Phosphopantothenoyl)-L-cysteine + H+ -> CO2 + Pantetheine 4'-phosphate in the cytosol. phosphopantothenoylcysteine decarboxylase (EC 4.1.1.36), encoded by EcolC_0072.
- ATP + H+ + Pantetheine 4'-phosphate -> Dephospho-CoA + Diphosphate in the cytosol. pantetheine-phosphate adenylyltransferase (EC 2.7.7.3), encoded by EcolC_0077.
- ATP + Dephospho-CoA -> ADP + CoA + H+ in the cytosol. dephospho-CoA kinase (EC 2.7.1.24), encoded by EcolC_3555.
- ATP + Dephospho-CoA -> 2'-(5''-triphosphoribosyl)-3'-dephospho-CoA + Adenine in the cytosol. triphosphoribosyl-dephospho-CoA synthase (EC 2.4.2.52), encoded by EcolC_3031.
- L-Aspartate + Ubiquinone-8 -> H+ + Iminoaspartate + Ubiquinol-8 in the cytosol. L-aspartate oxidase, encoded by EcolC_1103.
- Dihydroxyacetone phosphate + Iminoaspartate -> 2 H2O + Phosphate + Quinolinate in the cytosol. quinolinate synthase (EC 2.5.1.72), encoded by EcolC_2912.
- 2 H+ + 5-Phospho-alpha-D-ribose 1-diphosphate + Quinolinate -> CO2 + Nicotinate D-ribonucleotide + Diphosphate in the cytosol. nicotinate-nucleotide diphosphorylase (carboxylating) (EC 2.4.2.19), encoded by EcolC_3550.
- 5,6-Dimethylbenzimidazole + Nicotinate D-ribonucleotide -> N1-(5-Phospho-alpha-D-ribosyl)-5,6-dimethylbenzimidazole + H+ + Nicotinate in the cytosol. Nicotinate-nucleotide dimethylbenzimidazole phosphoribosyltransferase (EC 2.4.2.21), encoded by EcolC_1637.
- N1-(5-Phospho-alpha-D-ribosyl)-5,6-dimethylbenzimidazole + H2O -> Phosphate + N1-(alpha-D-ribosyl)-5,6-dimethylbenzimidazole in the cytosol. alpha-ribazole 5-phosphate phosphatase (EC 3.1.3.73), encoded by EcolC_3007.
- Adenosine-GDP-cobinamide + N1-(alpha-D-ribosyl)-5,6-dimethylbenzimidazole -> Adenosylcobalamin + GMP + H+ in the cytosol. Adenosylcobalamin 5'-phosphate synthase (EC 2.7.8.26), encoded by EcolC_1636.
- ATP + Cob(I)alamin + H+ <-> Adenosylcobalamin + Inorganic triphosphate in the cytosol. cob(I)alamin adenosyltransferase (EC 2.5.1.17), encoded by EcolC_2358.
- ATP + Cobinamide + H+ <-> Adenosyl cobinamide + Inorganic triphosphate in the cytosol. Cobinamide adenyltransferase (EC 2.5.1.17), encoded by EcolC_2358.
- Adenosyl cobinamide + ATP -> Adenosyl cobinamide phosphate + ADP + H+ in the cytosol. Adenosyl cobinamide kinase (EC 2.7.1.156), encoded by EcolC_1635.
- Adenosyl cobinamide phosphate + GTP + H+ -> Adenosine-GDP-cobinamide + Diphosphate in the cytosol. Adenosyl cobinamide phosphate guanyltransferase (EC 2.7.7.62), encoded by EcolC_1635.
- N1-(5-Phospho-alpha-D-ribosyl)-5,6-dimethylbenzimidazole + Adenosine-GDP-cobinamide -> Adenosylcobalamin-phosphate + GMP + H+ in the cytosol. Adenosylcobalamin phosphate synthase, encoded by EcolC_1636.
- Adenosylcobalamin-phosphate [cytosol] + H2O [periplasm] -> Adenosylcobalamin [cytosol] + Phosphate [periplasm]. Adenosylcobalamin phosphate phosphatase, encoded by EcolC_3007.
- ATP + H2O + Nicotinate + 5-Phospho-alpha-D-ribose 1-diphosphate -> ADP + Nicotinate D-ribonucleotide + Phosphate + Diphosphate in the cytosol. nicotinic acid mononucleotide pyrophosphorylase (EC 6.3.4.21), encoded by EcolC_2665.
- L-Aspartate + Fumarate -> H+ + Iminoaspartate + Succinate in the cytosol. L-aspartate oxidase (EC 1.5.99), encoded by EcolC_1103.
- L-Aspartate + O2 -> Hydrogen peroxide + H+ + Iminoaspartate in the cytosol. L-aspartate oxidase (EC 1.4.3.16), encoded by EcolC_1103.
- d-biotin d-sulfoxide + H+ + NADH -> Biotin + H2O + NAD+ in the cytosol. Biotin sulfoxide reductase, encoded by EcolC_0165.
- d-biotin d-sulfoxide + H+ + NADPH -> Biotin + H2O + NADP+ in the cytosol. Biotin sulfoxide reductase (EC 1.-.-.-), encoded by EcolC_0165.
- chorismate -> 4-Hydroxybenzoate + Pyruvate in the cytosol. Chorismate pyruvate lyase (EC 4.1.3.40), encoded by EcolC_3989.
- GTP + H2O -> cyclic pyranopterin monophosphate + Diphosphate in the cytosol. cyclic pyranopterin monophosphate synthase (EC 4.1.99.18), encoded by EcolC_2862 and EcolC_2860.
- D-Ribulose 5-phosphate -> 3,4-dihydroxy-2-butanone 4-phosphate + Formate + H+ in the cytosol. 3,4-Dihydroxy-2-butanone-4-phosphate synthase (EC 4.1.99.12), encoded by EcolC_0656.
- 4-(1-D-Ribitylamino)-5-aminouracil + 3,4-dihydroxy-2-butanone 4-phosphate -> 6,7-Dimethyl-8-(1-D-ribityl)lumazine + 2 H2O + Phosphate in the cytosol. riboflavin synthase (EC 2.5.1.78, 2.5.1.9), encoded by EcolC_1967.
- 2 6,7-Dimethyl-8-(1-D-ribityl)lumazine -> 4-(1-D-Ribitylamino)-5-aminouracil + Riboflavin in the cytosol. riboflavin synthase (EC 2.5.1.9), encoded by EcolC_3218.
- H+ + NADPH + Riboflavin -> NADP+ + Reduced riboflavin in the cytosol. flavin reductase (EC 1.5.1.30, 1.5.1.41), encoded by EcolC_4166 or (EcolC_0949 and EcolC_0948).
- H+ + NADH + Riboflavin -> NAD+ + Reduced riboflavin in the cytosol. flavin reductase (NAD) (EC 1.5.1.36, 1.5.1.41), encoded by EcolC_4166.
- ATP + Riboflavin -> ADP + FMN + H+ in the cytosol. riboflavin kinase (EC 2.7.1.26), encoded by EcolC_3630.
- ATP + FMN + H+ -> FAD + Diphosphate in the cytosol. FMN adenylyltransferase (EC 2.7.7.2), encoded by EcolC_3630.
- FMN + H+ + NADH -> Reduced FMN + NAD+ in the cytosol. FMN reductase (EC 1.5.1.-, 1.5.1.36, 1.5.1.39), encoded by EcolC_2659 or EcolC_4166.
- FMN + H+ + NADPH -> Reduced FMN + NADP+ in the cytosol. FMN reductase (EC 1.5.1.-, 1.5.1.38, 1.5.1.39), encoded by EcolC_4166 or EcolC_2659 or (EcolC_0949 and EcolC_0948).
- 2,3-dihydroxybenzoylserine + H2O -> 2,3-Dihydroxybenzoate + L-Serine in the cytosol. 2,3-dihydroxybenzoylserine hydrolase, no gene assigned.
- 2,3-Dihydro-2,3-dihydroxybenzoate + NAD+ <-> 2,3-Dihydroxybenzoate + H+ + NADH in the cytosol. 2,3-dihydro-2,3-dihydroxybenzoate dehydrogenase (EC 1.3.1.28), encoded by EcolC_3048.
- 2,3-Dihydroxybenzoate + ATP + H+ -> (2,3-Dihydroxybenzoyl)adenylate + Diphosphate in the cytosol. 2,3-dihydroxybenzoate adenylate synthase (EC 2.7.7.58), encoded by EcolC_3050.
- 3 (2,3-Dihydroxybenzoyl)adenylate + 3 L-seryl-AMP -> 6 AMP + Enterochelin + 9 H+ in the cytosol. enterochelin synthase, encoded by EcolC_3062.
- ATP + H+ + L-Serine <-> Diphosphate + L-seryl-AMP in the cytosol. (L-seryl)adenylate synthase, encoded by EcolC_3058.
- ATP + 1-deoxy-D-xylulose -> ADP + 1-deoxy-D-xylulose 5-phosphate + H+ in the cytosol. 1-Deoxy-D-xylulose kinase (EC 2.7.1), encoded by EcolC_0150.
- D-Erythrose 4-phosphate + H2O + NAD+ <-> 4-Phospho-D-erythronate + 2 H+ + NADH in the cytosol. Erythrose 4-phosphate dehydrogenase (EC 1.2.1.72), encoded by EcolC_0783 or EcolC_1853.
- 4-Phospho-D-erythronate + NAD+ <-> H+ + NADH + 2-Oxo-3-hydroxy-4-phosphobutanoate in the cytosol. Erythronate 4-phosphate (4per) dehydrogenase (EC 1.1.1.290), encoded by EcolC_1332.
- FAD + H+ + NADH -> FADH2 + NAD+ in the cytosol. FAD reductase (EC 1.5.1.36, 1.5.1.37, 1.5.1.45), encoded by EcolC_4166.
- FAD + H+ + NADPH -> FADH2 + NADP+ in the cytosol. FAD reductase (EC 1.5.1.30, 1.5.1.45), encoded by EcolC_0949 and EcolC_0948.
- ATP + GDP -> AMP + H+ + Guanosine 3',5'-bis(diphosphate) in the cytosol. GDP diphosphokinase (EC 2.7.6.5), encoded by EcolC_0928 or EcolC_0061.
- H2O + Guanosine 3',5'-bis(diphosphate) -> GDP + Diphosphate in the cytosol. guanosine-3',5'-bis(diphosphate) 3'-diphosphatase (EC 3.1.7.2), encoded by EcolC_0061.
- Reduced glutathione + H2O -> Cys-Gly + L-Glutamate in the periplasm. glutathione hydralase (periplasmic) (EC 3.4.19, 3.4.19.13), encoded by EcolC_0269.
- GTP + H2O -> 2-Amino-4-hydroxy-6-(erythro-1,2,3-trihydroxypropyl)dihydropteridine triphosphate + Formate + H+ in the cytosol. GTP cyclohydrolase I (EC 3.5.4.16), encoded by EcolC_1495.
- 2-Amino-4-hydroxy-6-(erythro-1,2,3-trihydroxypropyl)dihydropteridine triphosphate + H2O -> Acetaldehyde + 6-carboxy-5,6,7,8-tetrahydropterin + H+ + Inorganic triphosphate in the cytosol. 6-carboxy-5,6,7,8-tetrahydropterin synthase (EC 4.1.2.50), encoded by EcolC_0947.
- 6-carboxy-5,6,7,8-tetrahydropterin + H+ -> 7-deaza-7-carboxyguanine + Ammonium in the cytosol. 7-deaza-7-carboxyguanine synthase (EC 4.3.99.3), no gene assigned.
- ATP + 7-deaza-7-carboxyguanine + Ammonium -> ADP + H2O + H+ + Phosphate + 7-cyano-7-carbaguanine in the cytosol. 7-cyano-7-carbaguanine synthase (EC 6.3.4.20), encoded by EcolC_3188.
- 3 H+ + 2 NADPH + 7-cyano-7-carbaguanine -> 2 NADP+ + 7-aminomethyl-7-deazaguanine in the cytosol. 7-cyano-7-deazaguanine reductase (EC 1.7.1.13), encoded by EcolC_0918.
- 2-Amino-4-hydroxy-6-(erythro-1,2,3-trihydroxypropyl)dihydropteridine triphosphate <-> dihydromonapterin-triphosphate in the cytosol. dihydroneopterin triphosphate 2'-epimerase (EC 5.1.99.), encoded by EcolC_1349.
- 2-Amino-4-hydroxy-6-(erythro-1,2,3-trihydroxypropyl)dihydropteridine triphosphate + H2O -> Dihydroneopterin monophosphate + H+ + Diphosphate in the cytosol. Dihydroneopterin triphosphate pyrophosphatase (EC 3.6.1.67), encoded by EcolC_3558 or EcolC_1767.
- Dihydroneopterin monophosphate + H2O -> Dihydroneopterin + Phosphate in the cytosol. Dihydroneopterin monophosphate dephosphorylase (EC 3.6.1, 3.6.1.-), no gene assigned.
- Dihydroneopterin <-> 6-hydroxymethyl dihydropterin + Glycolaldehyde in the cytosol. dihydroneopterin aldolase reversible (EC 4.1.2.25), encoded by EcolC_0641.
- 6-hydroxymethyl dihydropterin + ATP -> 6-hydroxymethyl-dihydropterin pyrophosphate + AMP + H+ in the cytosol. 6-hydroxymethyl-dihydropterin pyrophosphokinase (EC 2.7.6.3), encoded by EcolC_3517.
- Dihydroneopterin <-> Dihydromonapterin in the cytosol. Dihydroneopterin epimerase, encoded by EcolC_0641.
- Dihydromonapterin + H+ + NADPH -> NADP+ + Tetrahydromonapterin in the cytosol. Dihydromonapterin reductase, encoded by EcolC_2024.
- GTP + 3 H2O -> 2,5-Diamino-6-(ribosylamino)-4-(3H)-pyrimidinone 5'-phosphate + Formate + 2 H+ + Diphosphate in the cytosol. GTP cyclohydrolase II (25drapp) (EC 3.5.4.25), encoded by EcolC_2349.
- 2,5-Diamino-6-(ribosylamino)-4-(3H)-pyrimidinone 5'-phosphate + H2O + H+ -> 5-Amino-6-(5'-phosphoribosylamino)uracil + Ammonium in the cytosol. diaminohydroxyphosphoribosylaminopryrimidine deaminase (25drapp) (EC 3.5.4.26), encoded by EcolC_3219.
- 5-Amino-6-(5'-phosphoribosylamino)uracil + H+ + NADPH -> 5-Amino-6-(5'-phosphoribitylamino)uracil + NADP+ in the cytosol. 5-amino-6-(5-phosphoribosylamino)uracil reductase (EC 1.1.1.193), encoded by EcolC_3219.
- 5-Amino-6-(5'-phosphoribitylamino)uracil + H2O -> 4-(1-D-Ribitylamino)-5-aminouracil + Phosphate in the cytosol. pyrimidine phosphatase (EC 3.1.3.-, 3.1.3.104), no gene assigned.
- ATP + GTP -> AMP + Guanosine 3'-diphosphate 5'-triphosphate + H+ in the cytosol. GTP diphosphokinase (EC 2.7.6.5), encoded by EcolC_0928.
- Guanosine 3'-diphosphate 5'-triphosphate + H2O -> GTP + Diphosphate in the cytosol. guanosine 3'-diphosphate 5'-triphosphate 3'-diphosphatase (EC 3.1.7.2), encoded by EcolC_0061.
- Guanosine 3'-diphosphate 5'-triphosphate + H2O -> H+ + Phosphate + Guanosine 3',5'-bis(diphosphate) in the cytosol. guanosine-5'-triphosphate,3'-diphosphate diphosphatase (EC 3.6.1.11, 3.6.1.40), encoded by EcolC_4224.
- 4-Methyl-5-(2-hydroxyethyl)-thiazole + ATP -> 4-Methyl-5-(2-phosphoethyl)-thiazole + ADP + H+ in the cytosol. hydroxyethylthiazole kinase (EC 2.7.1.50), encoded by EcolC_1543.
- 4-Amino-5-hydroxymethyl-2-methylpyrimidine + ATP -> 4-Amino-2-methyl-5-phosphomethylpyrimidine + ADP + H+ in the cytosol. hydroxymethylpyrimidine kinase (ATP) (EC 2.7.1.49), encoded by EcolC_1544 or EcolC_1260.
- chorismate <-> Isochorismate in the cytosol. isochorismate synthase (EC 5.4.4.2), encoded by EcolC_1383.
- H2O + Isochorismate -> 2,3-Dihydro-2,3-dihydroxybenzoate + Pyruvate in the cytosol. isochorismatase (EC 3.3.2.1), encoded by EcolC_3049.
- ATP + Lipoate -> lipoyl-AMP + Diphosphate in the cytosol. Lipoate-ATP adenylate transferase (EC 2.7.7.63, 6.3.1.20), encoded by EcolC_3670.
- lipoyl-AMP -> AMP + lipoate (protein bound) in the cytosol. Lipoyl-adenylate protein ligase, encoded by EcolC_3670.
- H+ + Octanoyl-ACP (n-C8:0ACP) -> acyl carrier protein + octanoate (protein bound) in the cytosol. Lipoyl(octanoyl) transferase, encoded by EcolC_3015.
- S-Adenosyl-L-methionine + Malonyl-CoA -> S-Adenosyl-L-homocysteine + malonyl-CoA methyl ester in the cytosol. Malonyl-CoA methyltransferase, encoded by EcolC_2866.
- H+ + Malonyl-[acyl-carrier protein] + malonyl-CoA methyl ester -> CO2 + CoA + 3-Oxo-glutaryl-[acyl-carrier protein] methyl ester in the cytosol. 3-Oxo-glutaryl-[ACP] methyl ester synthase, encoded by EcolC_2510.
- H+ + NADPH + 3-Oxo-glutaryl-[acyl-carrier protein] methyl ester -> 3-Hydroxyglutaryl-[acyl-carrier protein] methyl ester + NADP+ in the cytosol. 3-Oxo-glutaryl-[ACP] methyl ester reductase, encoded by EcolC_2508.
- 3-Hydroxyglutaryl-[acyl-carrier protein] methyl ester -> Enoylglutaryl-[acyl-carrier protein] methyl ester + H2O in the cytosol. 3-Oxo-glutaryl-[ACP] methyl ester dehydratase (EC 4.2.1.59), encoded by EcolC_3480.
- Enoylglutaryl-[acyl-carrier protein] methyl ester + H+ + NADPH -> Glutaryl-[acyl-carrier protein] methyl ester + NADP+ in the cytosol. Enoylglutaryl-[ACP] methyl ester reductase (EC 1.3.1.10), encoded by EcolC_2337.
- Glutaryl-[acyl-carrier protein] methyl ester + H+ + Malonyl-[acyl-carrier protein] -> acyl carrier protein + CO2 + 3-Oxo-pimeloyl-[acyl-carrier protein] methyl ester in the cytosol. 3-Oxo-pimeloyl-[ACP] methyl ester synthase, encoded by EcolC_1329.
- H+ + NADPH + 3-Oxo-pimeloyl-[acyl-carrier protein] methyl ester -> 3-Hydroxypimeloyl-[acyl-carrier protein] methyl ester + NADP+ in the cytosol. 3-Oxo-pimeloyl-[ACP] methyl ester reductase, encoded by EcolC_2508.
- 3-Hydroxypimeloyl-[acyl-carrier protein] methyl ester -> Enoylpimeloyl-[acyl-carrier protein] methyl ester + H2O in the cytosol. 3-Oxo-pimeloyl-[ACP] methyl ester dehydratase (EC 4.2.1.59), encoded by EcolC_3480.
- Enoylpimeloyl-[acyl-carrier protein] methyl ester + H+ + NADPH -> NADP+ + Pimeloyl-[acyl-carrier protein] methyl ester in the cytosol. Enoylpimeloyl-[ACP] methyl ester reductase (EC 1.3.1.10), encoded by EcolC_2337.
- H2O + Pimeloyl-[acyl-carrier protein] methyl ester -> Methanol + Pimeloyl-[acyl-carrier protein] in the cytosol. Pimeloyl-[ACP] methyl ester esterase (EC 3.1.1.85), encoded by EcolC_0301.
- 3-Methyl-2-oxobutanoate + H2O + 5,10-Methylenetetrahydrofolate -> 2-Dehydropantoate + 5,6,7,8-Tetrahydrofolate in the cytosol. 3-methyl-2-oxobutanoate hydroxymethyltransferase (EC 2.1.2.11), encoded by EcolC_3525.
- 2-Dehydropantoate + H+ + NADPH -> NADP+ + (R)-Pantoate in the cytosol. 2-dehydropantoate 2-reductase (EC 1.1.1.169), encoded by EcolC_3208 or EcolC_4228.
- H2O + NAD+ -> AMP + 2 H+ + NMN in the cytosol. NAD diphosphatase (EC 3.6.1.22, 3.6.1.9), encoded by EcolC_4029 or EcolC_1267.
- ATP + H+ + NMN -> NAD+ + Diphosphate in the cytosol. nicotinamide-nucleotide adenylyltransferase (EC 2.7.7.1, 2.7.7.18), encoded by EcolC_3666 or EcolC_3006.
- H2O + NMN -> Ammonium + Nicotinate D-ribonucleotide in the cytosol. nicotinamide-nucleotide amidase (EC 3.5.1.42), no gene assigned.
- H2O + NMN -> H+ + Nicotinamide + alpha-D-Ribose 5-phosphate in the cytosol. NMN nucleosidase (EC 3.2.2.14), no gene assigned.
- H2O + Nicotinamide -> Nicotinate + Ammonium in the cytosol. nicotinamidase (EC 3.5.1.19), encoded by EcolC_1864.
- ATP + NAD+ -> ADP + H+ + NADP+ in the cytosol. NAD kinase (EC 2.7.1.23), encoded by EcolC_1069.
- H2O + NAD+ -> ADPribose + H+ + Nicotinamide in the cytosol. NAD nucleosidase (EC 3.2.2.5, 3.2.2.6, 3.5.1.-), no gene assigned.
- H2O + NADP+ -> NAD+ + Phosphate in the cytosol. NADP phosphatase (EC 3.1.3.-, 3.1.3.1, 3.1.3.2), no gene assigned.
- ATP + Deamino-NAD+ + Ammonium -> AMP + H+ + NAD+ + Diphosphate in the cytosol. NAD synthase (nh3) (EC 6.3.1.5, 6.3.5.1), encoded by EcolC_1892.
- ATP + H+ + octanoate (n-C8:0) -> AMP + octanoate (protein bound) + Diphosphate in the cytosol. Octanoate non-lipoylated apo domain ligase, encoded by EcolC_3670.
- ATP + Thiamin -> ADP + H+ + Thiamin monophosphate in the cytosol. thiamine kinase (EC 2.7.1.89), encoded by EcolC_2495.
- S-Adenosyl-L-methionine + NADPH + L-Tyrosine -> p-Cresol + 5'-Deoxyadenosine + dehydroglycine + H+ + L-Methionine + NADP+ in the cytosol. tyrosine lyase (EC 4.1.99.19), encoded by EcolC_4035.
- H2O + NMN -> Phosphate + N-Ribosylnicotinamide in the extracellular space. nmn hydrolysis (EC 3.1.3.-, 3.1.3.5), encoded by EcolC_0947.
- ATP + N-Ribosylnicotinamide -> ADP + H+ + NMN in the cytosol. ribosylnicotinamide kinase (EC 2.7.1.22), encoded by EcolC_3666.
- 2-Demethylmenaquinone 8 + S-Adenosyl-L-methionine -> S-Adenosyl-L-homocysteine + H+ + Menaquinone 8 in the cytosol. S-adenosylmethione:2-demethylmenaquinone methyltransferase, encoded by EcolC_4175.
- L-Aspartate + Menaquinone 8 -> H+ + Iminoaspartate + Menaquinol 8 in the cytosol. L-aspartate oxidase, encoded by EcolC_1103.